M_mar (marichards/methanococcus): Purine metabolism
Organism: an organism or community that the file does not name
31 reactions and 24 genes.
The model file names no subsystems; reactions are grouped by the subsystem or pathway that their identifiers have in BiGG, VMH, KEGG or MetaCyc, so a group may be only a fragment of its pathway.

1. Ribonucleotide reductase: ATP, EC 1.17.4.2
   Reduced thioredoxin + ATP → Oxidized thioredoxin + H2O + dATP  (cytosol)
   Genes: fig|267377.1.peg.227

2. ATP:nucleoside-diphosphate phosphatransferase, EC 2.7.4.6
   ATP + dADP ⇌ ADP + dATP  (cytosol)
   Genes: fig|267377.1.peg.283

3. ATP:inosine 5'-phosphotransferase, EC 2.7.1.73
   ATP + Inosine ⇌ ADP + IMP  (cytosol)
   Genes: fig|267377.1.peg.418

4. IMP 1,2-hydrolase (decyclizing), EC 2.1.2.3, 3.5.4.10
   H2O + IMP ⇌ FAICAR  (cytosol)
   Genes: fig|267377.1.peg.1373 or fig|267377.1.peg.1310

5. IMP:NAD+ oxidoreductase, EC 1.1.1.205
   H2O + NAD + IMP ⇌ H + NADH + XMP  (cytosol)
   Genes: fig|267377.1.peg.133

6. Xanthosine-5'-phosphate:L-glutamine amido-ligase (AMP-forming), EC 6.3.5.2
   H2O + ATP + L-Glutamine + XMP → H + PPi + L-Glutamate + AMP + GMP  (cytosol)
   Genes: fig|267377.1.peg.894 and fig|267377.1.peg.1445

7. ATP:inosine 5'-phosphotransferase, EC 2.7.1.73
   ATP + Guanosine ⇌ ADP + GMP  (cytosol)
   Genes: fig|267377.1.peg.418

8. IMP:L-aspartate ligase (GDP-forming), EC 6.3.4.4
   L-Aspartate + GTP + IMP → 2 H + Phosphate + Adenylosuccinate + GDP  (cytosol)
   Genes: fig|267377.1.peg.1432

9. N6-(1,2-Dicarboxyethyl)AMP AMP-lyase, EC 4.3.2.2
   Adenylosuccinate ⇌ Fumarate + AMP  (cytosol)
   Genes: fig|267377.1.peg.971

10. 1-(5'-Phosphoribosyl)-5-amino-4-(N-succinocarboxamide)-imidazole, EC 4.3.2.2
   SAICAR ⇌ Fumarate + AICAR  (cytosol)
   Genes: fig|267377.1.peg.971

11. 10-Formyltetrahydrofolate:5'-phosphoribosyl-5-amino-4-, EC 2.1.2.3
   AICAR + 10-Formyltetrahydrofolate → FAICAR + Tetrahydrofolate  (cytosol)
   Genes: unknown gene

12. 10-Formyltetrahydrofolate:5'-phosphoribosylglycinamide, EC 2.1.2.2
   H + N-Formyl-GAR + Tetrahydrofolate → GAR + 10-Formyltetrahydrofolate  (cytosol)
   Genes: unknown gene

13. 1-(5-Phosphoribosyl)-5-amino-4-carboxyimidazole:L-aspartate ligase, EC 6.3.2.6
   5'-Phosphoribosyl-4-carboxy-5-aminoimidazole + ATP + L-Aspartate → 2 H + Phosphate + ADP + SAICAR  (cytosol)
   Genes: fig|267377.1.peg.540

14. 5'-Phosphoribosylformylglycinamide:L-glutamine amido-ligase, EC 6.3.5.3
   H2O + ATP + L-Glutamine + N-Formyl-GAR → H + Phosphate + ADP + 5'-Phosphoribosylformylglycinamidine + L-Glutamate  (cytosol)
   Genes: fig|267377.1.peg.178 and (fig|267377.1.peg.179 or fig|267377.1.peg.882) and fig|267377.1.peg.179

15. 2-(Formamido)-N1-(5-phosphoribosyl)acetamidine cyclo-ligase, EC 6.3.3.1
   ATP + 5'-Phosphoribosylformylglycinamidine ⇌ H + Phosphate + ADP + AIR  (cytosol)
   Genes: fig|267377.1.peg.1254

16. ADPribose ribophosphohydrolase, EC 3.6.1.-, 3.6.1.13, 3.6.1.21
   H2O + ADPribose → ribose-5-phosphate + AMP  (cytosol)
   Genes: fig|267377.1.peg.339

17. 5'-Inosinate phosphoribohydrolase, EC 3.2.2.12
   ribose-5-phosphate + HYXN → H2O + IMP  (cytosol)
   Genes: unknown gene

18. ATP:nucleoside-diphosphate phosphatransferase, EC 2.7.4.6
   ATP + IDP ⇌ ADP + ITP  (cytosol)
   Genes: fig|267377.1.peg.283

19. Ribonucleotide reductase: GTP, EC 1.17.4.2
   Reduced thioredoxin + GTP → Oxidized thioredoxin + H2O + dGTP  (cytosol)
   Genes: fig|267377.1.peg.227

20. ATP:nucleoside-diphosphate phosphatransferase, EC 2.7.4.6
   ATP + dGDP ⇌ ADP + dGTP  (cytosol)
   Genes: fig|267377.1.peg.283

21. 5-Phosphoribosylamine:pyrophosphate phosphoribosyltransferase, EC 2.4.2.14
   H2O + L-Glutamine + PRPP → PPi + L-Glutamate + 5-Phosphoribosylamine  (cytosol)
   Genes: fig|267377.1.peg.1146

22. 5-Phospho-D-ribosylamine:glycine ligase (ADP-forming), EC 6.3.4.13
   ATP + Glycine + 5-Phosphoribosylamine → H + Phosphate + ADP + GAR  (cytosol)
   Genes: fig|267377.1.peg.392

23. 1-(5-Phospho-D-ribosyl)-5-amino-4-imidazolecarboxylate carboxy-lyase, EC 4.1.1.21
   H + 5'-Phosphoribosyl-4-carboxy-5-aminoimidazole → CO2 + AIR  (cytosol)
   Genes: fig|267377.1.peg.282

24. AMP:pyrophosphate phosphoribosyltransferase, EC 2.4.2.7, 2.4.2.8
   Adenine + PRPP → PPi + AMP  (cytosol)
   Genes: fig|267377.1.peg.660 or fig|267377.1.peg.145

25. ATP pyrophosphate-lyase (cyclizing), EC 4.6.1.1
   ATP → PPi + cAMP  (cytosol)
   Genes: fig|267377.1.peg.1064 or fig|267377.1.peg.1120

26. ATP:nucleoside-diphosphate phosphatransferase, EC 2.7.4.6
   ATP + GDP ⇌ ADP + GTP  (cytosol)
   Genes: fig|267377.1.peg.283

27. ATP phosphohydrolase (protein-secreting), EC 3.6.1.15, 3.6.1.3, 3.6.1.5
   H2O + ATP → H + Phosphate + ADP  (cytosol)
   Genes: unknown gene

28. rxn04457
   H + 5-Hydroxy-2-oxo-4-ureido-2_5-dihydro-1H-imidazole-5-carboxylate → CO2 + R-Allantoin  (cytosol)
   Genes: unknown gene

29. rxn04456, EC 4.1.1.-
   H + 5-Hydroxy-2-oxo-4-ureido-2_5-dihydro-1H-imidazole-5-carboxylate → CO2 + Allantoin  (cytosol)
   Genes: unknown gene

30. ATP:sulfate adenylyltransferase, EC 2.7.7.4
   H + ATP + Sulfate → PPi + APS  (cytosol)
   Genes: fig|267377.1.peg.941

31. ATP:adenosine 5'-phosphotransferase, EC 2.7.1.20, 2.7.1.74
   ATP + Adenosine → ADP + AMP  (cytosol)
   Genes: fig|267377.1.peg.418

Genes: fig|267377.1.peg.1254, fig|267377.1.peg.227, fig|267377.1.peg.418, fig|267377.1.peg.283, fig|267377.1.peg.1373, fig|267377.1.peg.1310, fig|267377.1.peg.971, fig|267377.1.peg.540, fig|267377.1.peg.178, fig|267377.1.peg.179, fig|267377.1.peg.882, fig|267377.1.peg.339, fig|267377.1.peg.1146, fig|267377.1.peg.133, fig|267377.1.peg.282, fig|267377.1.peg.660, fig|267377.1.peg.145, fig|267377.1.peg.1432, fig|267377.1.peg.1064, fig|267377.1.peg.1120, fig|267377.1.peg.392, fig|267377.1.peg.894, fig|267377.1.peg.1445, fig|267377.1.peg.941